Fatty Acid Degradation in Corynebacterium striatum
Subsystem of 43770.575 (emmamglass/PATHGENN), a genome-scale metabolic model of Corynebacterium striatum. It holds 10 reactions and 15 genes.
The model file names no subsystems; reactions are grouped by the subsystem or pathway that their identifiers have in BiGG, VMH, KEGG or MetaCyc, so a group may be only a fragment of its pathway.
Identifiers like cstr:CBE89_03070 are KEGG genes, often of other species, which seem to stand in for this genome's matching genes.

1. Acetyl-Coa C-Acyltransferase, Putative / 3-Ketoacyl-Coa Thiolase, Putative (rxn31210_c), EC 2.3.1.9
   2 Acetyl-CoA ⇌ CoA + Acetoacetyl-CoA  (cytosol)
   Genes: cstr:CBE89_03070 or cstr:CBE89_10595

2. Long-Chain-3-Hydroxyacyl-Coa Dehydrogenase (rxn27455_c), EC 1.1.1.211, 1.1.1.35
   NAD + (S)-3-Hydroxybutyryl-CoA ⇌ NADH + H+ + Acetoacetyl-CoA  (cytosol)
   Genes: cstr:CBE89_10600 or cbw:RR42_s3042

3. Butanoyl-CoA:oxygen 2-oxidoreductase (rxn31412_c), EC 1.3.3.6, 1.3.8.1, 1.3.99.-
   FAD + Butyryl-CoA ⇌ Crotonyl-CoA + FADH2  (cytosol)
   Genes: cstr:CBE89_03065 or fnu:FN1424 or boz:DBV39_08730

4. Probable Enoyl-Coa Hydratase/Isomerase (rxn34630_c), EC 4.2.1.-, 4.2.1.17, 4.2.1.55
   Crotonyl-CoA + H2O ⇌ (S)-3-Hydroxybutyryl-CoA  (cytosol)
   Genes: cstr:CBE89_09225 or dex:HWD60_13890 or csp:WM42_1536 or cstr:CBE89_02655

5. Glutaryl-CoA:(acceptor) 2,3-oxidoreductase (decarboxylating) (rxn01802_c), EC 1.3.99.7
   Glutaryl-CoA + FAD + H+ ⇌ CO2 + Crotonyl-CoA + FADH2  (cytosol)
   Genes: cstr:CBE89_10610

6. Lauroyl-CoA:(acceptor) 2,3-oxidoreductase (rxn31441_c), EC 1.3.3.6, 1.3.99.-, 1.3.99.13
   FADH2 + (2E)-Dodecenoyl-CoA → Lauroyl-CoA + FAD  (cytosol)
   Genes: cstr:CBE89_03065 or boz:DBV39_08730

7. Octanoyl-CoA:oxygen 2-oxidoreductase (rxn31439_c), EC 1.3.3.6, 1.3.99.-, 1.3.99.13
   FADH2 + (2E)-Octenoyl-CoA → Octanoyl-CoA + FAD  (cytosol)
   Genes: cstr:CBE89_03065 or boz:DBV39_08730

8. Decanoyl-CoA:(acceptor) 2,3-oxidoreductase (rxn31451_c), EC 1.3.3.6, 1.3.99.-, 1.3.99.13
   FADH2 + (2E)-Decenoyl-CoA → Decanoyl-CoA + FAD  (cytosol)
   Genes: cstr:CBE89_03065 or boz:DBV39_08730

9. primary_alcohol:NAD+ oxidoreductase (rxn05871_c), EC 1.1.1.1, 1.1.1.71
   1-Alcohol + NAD ⇌ NADH + H+ + RCHO  (cytosol)
   Genes: cee:CENDO_04025 or hya:HY04AAS1_1631

10. Aldehyde:NAD+ oxidoreductase (rxn15053_c), EC 1.2.1.3, 1.2.1.5
   H2O + NAD + RCHO ⇌ Fatty acid + NADH + 2 H+  (cytosol)
   Genes: bme:BMEII0141